Porphyrin and chlorophyll metabolism in Akkermansia muciniphila
Subsystem of 239935.2189 (emmamglass/ProbioticsAndWomensHealth), a genome-scale metabolic model of Akkermansia muciniphila. It holds 26 reactions and 24 genes.
The model file names no subsystems; reactions are grouped by the subsystem or pathway that their identifiers have in BiGG, VMH, KEGG or MetaCyc, so a group may be only a fragment of its pathway.
Gene identifiers with a prefix, such as dsf:UWK_02762, appear to be sequence matches in KEGG and can belong to other species.

- L-Threonine phosphate + H+ => CO2 + (R)-1-Aminopropan-2-yl phosphate in the cytosol. L-threonine-O-3-phosphate carboxy-lyase (EC 4.1.1.81), encoded by dsf:UWK_02762.
- ATP + (R)-1-Aminopropan-2-yl phosphate + Adenosylcobyric acid <=> ADP + Phosphate + H+ + Adenosyl cobinamide phosphate in the cytosol. Adenosylcobinamide-Phosphate Synthase (EC 6.3.1.10), encoded by amu:Amuc_1682.
- GTP + Adenosyl cobinamide <=> GDP + H+ + Adenosyl cobinamide phosphate in the cytosol. rxn04413 (EC 2.7.1.156), encoded by amu:Amuc_1678.
- GTP + Adenosyl cobinamide phosphate <=> Adenosylcobinamide-GDP + PPi in the cytosol. Adenosyl cobinamide phosphate guanyltransferase (EC 2.7.7.62), encoded by amu:Amuc_1678.
- alpha-Ribazole + Adenosylcobinamide-GDP <=> H+ + GMP + Calomide in the cytosol. Cobs (EC 2.7.8.26), encoded by amu:Amuc_1680.
- Cbl + ATP <=> Calomide + Triphosphate in the cytosol. Atp:Cob(I)Alamin Co-Beta-Adenosyltransferase (EC 2.5.1.17), encoded by tto:Thethe_02117 or amu:Amuc_0913.
- Cobinamide + ATP <=> Triphosphate + Adenosyl cobinamide in the cytosol. ATP:cobinamide Cobeta-adenosyltransferase (EC 2.5.1.17), encoded by tto:Thethe_02117 or amu:Amuc_0913.
- Cob(I)yrinate diamide + ATP <=> Adenosyl cobyrinate diamide + Triphosphate in the cytosol. ATP:cob(I)yrinic acid-a,c-diamide Cobeta-adenosyltransferase (EC 2.5.1.17), encoded by tto:Thethe_02117 or amu:Amuc_0913.
- Adenosyl cobyrinate diamide + 4 H2O + 4 ATP + 4 L-Glutamine <=> Adenosylcobyric acid + 4 ADP + 4 Phosphate + 4 L-Glutamate + 4 H+ in the cytosol. adenosylcobyric acid synthase (glutamine-hydrolysing) (EC 6.3.5.10), encoded by agl:PYTT_2512.
- Cobyrinate + 2 H2O + 2 ATP + 2 L-Glutamine <=> Cob(II)yrinate diamide + 2 ADP + 2 Phosphate + 2 L-Glutamate + 2 H+ in the cytosol. Cobyrinate:L-Glutamine Amido-Ligase (Adp-Forming) (EC 6.3.5.11), encoded by agl:PYTT_2513.
- Hydrogenobyrinate + 2 H2O + 2 ATP + 2 L-Glutamine <=> Hydrogenobyrinate diamide + 2 ADP + 2 Phosphate + 2 L-Glutamate + 2 H+ in the cytosol. rxn06887 (EC 6.3.5.9), encoded by agl:PYTT_2513.
- 1-Aminopropan-2-ol + ATP + Adenosylcobyric acid <=> Adenosyl cobinamide + ADP + Phosphate + H+ in the cytosol. adenosylcobyric acid:(R)-1-aminopropan-2-ol ligase (ADP-forming) (EC 6.3.1.10), encoded by amu:Amuc_1682.
- Adenosyl cobinamide + ATP <=> Adenosyl cobinamide phosphate + ADP + H+ in the cytosol. Adenosyl cobinamide kinase (EC 2.7.1.156), encoded by amu:Amuc_1678.
- 4 Fe2+ + O2 + 4 H+ <=> 4 fe3 + 2 H2O in the cytosol. Ferroxidase, Iron Ii:Oxygen Oxidoreductase (EC 1.16.3.1), encoded by mkc:kam1_567 or dvn:HQ394_11640.
- Mg + Protoporphyrin + H2O + ATP <=> Mg-protoporphyrin IX + ADP + Phosphate + 3 H+ in the cytosol. Magnesium-protoporphyrin IX chelatase (EC 6.6.1.1), encoded by tid:Thein_1998 or mka:MK0192.
- Cobalt-precorrin 5B + S-Adenosyl-L-methionine <=> Cobalt-precorrin 6 + S-Adenosyl-homocysteine + H+ in the cytosol. S-Adenosyl-L-Methionine:Cobalt-Precorrin-5B (C1)-Methyltransferase (EC 2.1.1.195), encoded by fpra:CG447_11805 or fpr:FP2_02770 or pth:PTH_0951.
- UroporphyrinogenIII + 2 S-Adenosyl-L-methionine <=> 2 S-Adenosyl-homocysteine + H+ + Precorrin 2 in the cytosol. Uroporphyrinogen Methyltransferase (EC 2.1.1.107), encoded by mpur:MARPU_12300 or amu:Amuc_0896.
- Precorrin 2 + NAD <=> Sirohydrochlorin + NADH + 2 H+ in the cytosol. S-Adenosyl-L-methionine:uroporphyrin-III C-methyltransferase (EC 1.3.1.76), encoded by mpur:MARPU_12300.
- Sirohydrochlorin + Fe2+ <=> Siroheme + 2 H+ in the cytosol. Sirohydrochlorin Ferrochelatase (EC 4.99.1.4), encoded by mpur:MARPU_12300.
- Co2+ + Sirohydrochlorin <=> Cobalt-precorrin 2 + 2 H+ in the cytosol. Anaerobic Cobalt Chelatase (EC 4.99.1.3), encoded by kal:KALB_1452.
- CoproporphyrinogenIII + 2 S-Adenosyl-L-methionine <=> ProtoporphyrinogenIX + 2 CO2 + 2 L-Methionine + 2 5'-Deoxyadenosine in the cytosol. Coproporphyrinogen-Iii:S-Adenosyl-L-Methionine Oxidoreductase(Decarboxylating) (EC 1.3.98.3, 1.3.99.22), encoded by csr:Cspa_c34350 or amu:Amuc_2113.
- Dimethylbenzimidazole + Nicotinate ribonucleotide <=> Niacin + alpha-Ribazole 5'-phosphate + H+ in the cytosol. CobT (EC 2.4.2.21), encoded by amu:Amuc_1681.
- L-Glutamate1-semialdehyde <=> 5-Aminolevulinate in the cytosol. (S)-4-Amino-5-oxopentanoate 4,5-aminomutase (EC 5.4.3.8), encoded by amu:Amuc_0417.
- 2 5-Aminolevulinate => Porphobilinogen + 2 H2O + H+ in the cytosol. 5-Aminolevulinate hydro-lyase(adding 5-aminolevulinate and (EC 4.2.1.24), encoded by amu:Amuc_1730.
- H2O + 4 Porphobilinogen => Hydroxymethylbilane + 4 NH3 in the cytosol. (4-[2-carboxyethyl]-3-[carboxymethyl]pyrrol-2-yl)methyltransferase (hydrolysing) (EC 2.5.1.61, 4.3.1.8), encoded by amu:Amuc_0090.
- Hydroxymethylbilane <=> H2O + UroporphyrinogenIII in the cytosol. Hydroxymethylbilane hydro-lyase(cyclizing) (EC 4.2.1.75), encoded by amu:Amuc_0896.

Genes: amu:Amuc_1682, dsf:UWK_02762, mkc:kam1_567, dvn:HQ394_11640, amu:Amuc_1730, tid:Thein_1998, mka:MK0192, fpra:CG447_11805, fpr:FP2_02770, pth:PTH_0951, csr:Cspa_c34350, amu:Amuc_2113, amu:Amuc_1681, amu:Amuc_0417, agl:PYTT_2512, tto:Thethe_02117, amu:Amuc_0913, amu:Amuc_1680, mpur:MARPU_12300, amu:Amuc_0896, amu:Amuc_1678, amu:Amuc_0090, agl:PYTT_2513, kal:KALB_1452